Glycine, serine and threonine metabolism in Streptococcus pyogenes serotype M3 (strain SSI-1)
Subsystem of Path2Models BMID000000141225, a genome-scale metabolic model of Streptococcus pyogenes serotype M3 (strain SSI-1). It holds 10 reactions and 15 genes.
The model assigns no subsystems; reactions are grouped by the KEGG pathway of their KEGG reaction, so a group may be only a fragment of its pathway. Arrows are two-way because the pipeline did not curate directions.

1. 2-Phospho-D-glycerate 2,3-phosphomutase, EC 5.4.2.1, 5.4.2.4
   3-phospho-D-glycerate ⇌ 2-phospho-D-glycerate  (intracellular)
   Genes: SPs0330 or SPs0775 or SPs1433 or MetaCyc_GHDO_374_MONOMER or MetaCyc_GHDO_831_MONOMER or MetaCyc_GHDO_1493_MONOMER

2. ATP:(R)-glycerate 3-phosphotransferase, EC 2.7.1.31
   H(+) + 3-phospho-D-glycerate + ADP ⇌ D-glycerate + ATP  (intracellular)
   Genes: SPs1641

3. L-serine ammonia-lyase, EC 4.2.1.13, 4.3.1.15, 4.3.1.17, 4.3.1.19
   NH4(+) + pyruvate ⇌ L-serine  (intracellular)
   Genes: SPs1837 or SPs1838 or MetaCyc_GHDO_1904_MONOMER or MetaCyc_GHDO_1905_MONOMER

4. 5,10-Methylenetetrahydrofolate:glycine hydroxymethyltransferase, EC 2.1.2.1
   (6R)-5,10-methylenetetrahydrofolate + H2O + glycine ⇌ L-serine + (6S)-5,6,7,8-tetrahydrofolate  (intracellular)
   Genes: SPs1002 or MetaCyc_GHDO_1058_MONOMER

5. L-Serine:glyoxylate aminotransferase, EC 2.6.1.45
   L-serine + glyoxylate ⇌ glycine + 3-hydroxypyruvate  (intracellular)
   Genes: SPs1002

6. S-aminomethyldihydrolipoylprotein:(6S)-tetrahydrofolate aminomethyltransferase (ammonia-forming), EC 2.1.2.10
   NH4(+) + dihydrolipoylprotein + (6R)-5,10-methylenetetrahydrofolate ⇌ (6S)-5,6,7,8-tetrahydrofolate + S(8)-aminomethyldihydrolipoylprotein  (intracellular)
   Genes: SPs1002

7. dihydrolipoylprotein:NAD+ oxidoreductase, EC 1.8.1.4
   H(+) + NADH(2-) + lipoylprotein ⇌ dihydrolipoylprotein + NAD(+)  (intracellular)
   Genes: SPs1189

8. L-threonine:NAD+ oxidoreductase, EC 1.1.1.103
   2 H(+) + NADH(2-) + L-2-amino-3-oxobutanoate ⇌ L-threonine zwitterion + NAD(+)  (intracellular)
   Genes: MetaCyc_GHDO_1028_MONOMER

9. L-threonine ammonia-lyase (2-oxobutanoate-forming), EC 4.3.1.19
   NH4(+) + 2-oxobutanoate ⇌ L-threonine zwitterion  (intracellular)
   Genes: MetaCyc_GHDO_1904_MONOMER or MetaCyc_GHDO_1905_MONOMER

10. aminoacetone:oxygen oxidoreductase(deaminating), EC 1.4.3.21, 1.4.3.4
   NH4(+) + hydrogen peroxide + methylglyoxal ⇌ ammonioacetone + H2O + dioxygen  (intracellular)